Pathway: Pentose phosphate pathway - Vibrio cholerae O1 M66-2
KEGG pathway vcm00030
Organism: Vibrio cholerae O1 M66-2 (Prokaryotes > Bacteria > other Gammaproteobacteria > Vibrio)
Derived from the reference map by orthology, which does not show that the pathway is active here.
Class: Metabolism > Carbohydrate metabolism

The pentose phosphate pathway is a process of glucose turnover that produces NADPH as reducing equivalents and pentoses as essential parts of nucleotides. There are two different phases in the pathway. One is irreversible oxidative phase in which glucose-6P is converted to ribulose-5P by oxidative decarboxylation, and NADPH is generated. The other is reversible non-oxidative phase in which phosphorylated sugars are interconverted to generate xylulose-5P, ribulose-5P, and ribose-5P. Phosphoribosyl pyrophosphate (PRPP) formed from ribose-5P is an activated compound used in the biosynthesis of histidine and purine/pyrimidine nucleotides. This pathway map also shows the Entner-Doudoroff pathway where 6-P-gluconate is dehydrated and then cleaved into pyruvate and glyceraldehyde-3P.

[Pentose phosphate pathway (Pentose phosphate cycle) (module M00004, complete in this genome)]
Step 1: beta-D-Glucose 6-phosphate => D-Glucono-1,5-lactone 6-phosphate. beta-D-Glucose 6-phosphate + NADP+ <=> D-Glucono-1,5-lactone 6-phosphate + NADPH + H+ (R02736, EC 1.1.1.363, 1.1.1.49). Catalysed by glucose-6-phosphate 1-dehydrogenase: zwf (VCM66_A0856). Alternatively: beta-D-Glucose 6-phosphate + NAD+ <=> D-Glucono-1,5-lactone 6-phosphate + NADH + H+ (R10907, EC 1.1.1.363). Catalysed by glucose-6-phosphate 1-dehydrogenase: zwf.
Step 2: D-Glucono-1,5-lactone 6-phosphate => 6-Phospho-D-gluconate. D-Glucono-1,5-lactone 6-phosphate + H2O <=> 6-Phospho-D-gluconate (R02035, EC 3.1.1.31). Catalysed by 6-phosphogluconolactonase: devB (VCM66_A0857).
Step 3: 6-Phospho-D-gluconate => D-Ribulose 5-phosphate. 6-Phospho-D-gluconate + NADP+ <=> D-Ribulose 5-phosphate + CO2 + NADPH + H+ (R01528, EC 1.1.1.44). Catalysed by 6-phosphogluconate dehydrogenase: gnd (VCM66_A0858). Alternatively: 6-Phospho-D-gluconate + NAD+ <=> D-Ribulose 5-phosphate + CO2 + NADH + H+ (R10221, EC 1.1.1.343). Catalysed by 6-phosphogluconate dehydrogenase: gnd.
Step 4: D-Ribulose 5-phosphate <=> D-Xylulose 5-phosphate (R01529, EC 5.1.3.1). Catalysed by ribulose-phosphate 3-epimerase: rpe (VCM66_2545).
Step 5: From the product of step 3: D-Ribulose 5-phosphate <=> D-Ribose 5-phosphate. D-Ribose 5-phosphate <=> D-Ribulose 5-phosphate (R01056, EC 5.3.1.6). Catalysed by ribose 5-phosphate isomerase A: rpiA (VCM66_2402).
Step 6: D-Ribose 5-phosphate + D-Xylulose 5-phosphate <=> Sedoheptulose 7-phosphate + D-Glyceraldehyde 3-phosphate. Sedoheptulose 7-phosphate + D-Glyceraldehyde 3-phosphate <=> D-Ribose 5-phosphate + D-Xylulose 5-phosphate (R01641, EC 2.2.1.1). Catalysed by transketolase: tktA-1 (VCM66_0458), tktA-2 (VCM66_A0582).
Step 7: Sedoheptulose 7-phosphate + D-Glyceraldehyde 3-phosphate <=> D-Erythrose 4-phosphate + D-Fructose 6-phosphate (R08575, EC 2.2.1.2). Catalysed by transaldolase: talB (VCM66_A0581).
Step 8: D-Erythrose 4-phosphate + D-Xylulose 5-phosphate <=> D-Fructose 6-phosphate + D-Glyceraldehyde 3-phosphate. D-Fructose 6-phosphate + D-Glyceraldehyde 3-phosphate <=> D-Erythrose 4-phosphate + D-Xylulose 5-phosphate (R01067, EC 2.2.1.1). Catalysed by transketolase: tktA-1, tktA-2.
Step 9: D-Fructose 6-phosphate <=> alpha-D-Glucose 6-phosphate. alpha-D-Glucose 6-phosphate <=> D-Fructose 6-phosphate (R13199, EC 5.3.1.9). Catalysed by glucose-6-phosphate isomerase: pgi (VCM66_0358).
Step 10: alpha-D-Glucose 6-phosphate <=> beta-D-Glucose 6-phosphate (R02739, EC 5.3.1.9). Catalysed by glucose-6-phosphate isomerase: pgi.

[Entner-Doudoroff pathway, glucose-6P => glyceraldehyde-3P + pyruvate (module M00008, complete in this genome)]
Step 1: beta-D-Glucose 6-phosphate => D-Glucono-1,5-lactone 6-phosphate. Reaction R02736 (zwf), as in step 1 of module M00004.
Step 2: D-Glucono-1,5-lactone 6-phosphate => 6-Phospho-D-gluconate. Reaction R02035 (devB), as in step 2 of module M00004.
Step 3: 6-Phospho-D-gluconate => 2-Dehydro-3-deoxy-6-phospho-D-gluconate. 6-Phospho-D-gluconate <=> 2-Dehydro-3-deoxy-6-phospho-D-gluconate + H2O (R02036, EC 4.2.1.12). Catalysed by phosphogluconate dehydratase: edd (VCM66_0273).
Step 4: 2-Dehydro-3-deoxy-6-phospho-D-gluconate <=> D-Glyceraldehyde 3-phosphate + Pyruvate (R05605, EC 4.1.2.14). Catalysed by 2-dehydro-3-deoxyphosphogluconate aldolase / (4S)-4-hydroxy-2-oxoglutarate aldolase: eda (VCM66_0270).

[Formaldehyde assimilation, ribulose monophosphate pathway (module M00345, partly present)]
Step 1: D-Ribulose 5-phosphate + Formaldehyde <=> D-arabino-Hex-3-ulose 6-phosphate. Reaction R05338. No gene is listed for this step.
Step 2: D-arabino-Hex-3-ulose 6-phosphate <=> D-Fructose 6-phosphate. Reaction R05339. No gene is listed for this step.
Step 3: D-Fructose 6-phosphate => D-Fructose 1,6-bisphosphate. ATP + D-Fructose 6-phosphate <=> ADP + D-Fructose 1,6-bisphosphate (R00756, EC 2.7.1.11). Catalysed by 6-phosphofructokinase 1: pfkA (VCM66_2609).
Step 4: D-Fructose 1,6-bisphosphate <=> D-Glyceraldehyde 3-phosphate. D-Fructose 1,6-bisphosphate <=> Glycerone phosphate + D-Glyceraldehyde 3-phosphate (R01068, EC 4.1.2.13). Catalysed by fructose-bisphosphate aldolase, class II: fbaA (VCM66_0463).

[Further reactions]
- D-Ribose 5-phosphate <=> 5-Phospho-alpha-D-ribose 1-diphosphate. ATP + D-Ribose 5-phosphate <=> AMP + 5-Phospho-alpha-D-ribose 1-diphosphate (R01049, EC 2.7.6.1). Catalysed by ribose-phosphate pyrophosphokinase: prsA (VCM66_2106).
- D-Fructose 1,6-bisphosphate => D-Fructose 6-phosphate. D-Fructose 1,6-bisphosphate + H2O <=> D-Fructose 6-phosphate + Orthophosphate (R00762, EC 3.1.3.11). Catalysed by fructose-1,6-bisphosphatase II: glpX (VCM66_2608); fructose-1,6-bisphosphatase I: fbp (VCM66_2465).
- alpha-D-Glucose 6-phosphate <=> beta-D-Fructose 6-phosphate (R02740, EC 5.3.1.9). Catalysed by glucose-6-phosphate isomerase: pgi.
- D-Gluconic acid => 6-Phospho-D-gluconate. ATP + D-Gluconic acid <=> ADP + 6-Phospho-D-gluconate (R01737, EC 2.7.1.12). Catalysed by gluconokinase: gntV (VCM66_0272).
- D-Ribose <=> D-Ribose 5-phosphate. ATP + D-Ribose <=> ADP + D-Ribose 5-phosphate (R01051, EC 2.7.1.15). Catalysed by ribokinase: rbsK (VCM66_A0129).
- alpha-D-Ribose 1-phosphate <=> D-Ribose 5-phosphate (R01057, EC 5.4.2.2, 5.4.2.7). Catalysed by phosphoglucomutase: pgm (VCM66_2019); phosphopentomutase: deoB (VCM66_2271).
- 2-Deoxy-D-ribose 1-phosphate <=> 2-Deoxy-D-ribose 5-phosphate (R02749, EC 5.4.2.7). Catalysed by phosphopentomutase: deoB.
- 2-Deoxy-D-ribose 5-phosphate <=> D-Glyceraldehyde 3-phosphate. 2-Deoxy-D-ribose 5-phosphate <=> D-Glyceraldehyde 3-phosphate + Acetaldehyde (R01066, EC 4.1.2.4). Catalysed by deoxyribose-phosphate aldolase: deoC (VCM66_2273).
- Deoxyribose <=> 2-Deoxy-D-ribose 5-phosphate. 2-Deoxy-D-ribose 5-phosphate + ADP <=> Deoxyribose + ATP (R02750, EC 2.7.1.15). Catalysed by ribokinase: rbsK.

[Compounds on the reference map, across all species]
Pyruvate; D-Glucose; D-Fructose 6-phosphate; D-Ribose 5-phosphate; D-Glyceraldehyde 3-phosphate; 5-Phospho-alpha-D-ribose 1-diphosphate; D-Ribose; 3-Phospho-D-glycerate; D-Glucono-1,5-lactone; D-Ribulose 5-phosphate; 2-Dehydro-3-deoxy-D-gluconate; beta-D-Glucose; D-Xylulose 5-phosphate; D-Gluconic acid; D-Glycerate; D-Erythrose 4-phosphate; 6-Phospho-D-gluconate; D-Fructose 1,6-bisphosphate; D-Glyceraldehyde; alpha-D-Ribose 1-phosphate; 2-Phospho-D-glycerate; alpha-D-Glucose 6-phosphate; 2-Deoxy-D-ribose 1-phosphate; 2-Deoxy-D-ribose 5-phosphate; D-Ribose 1,5-bisphosphate; beta-D-Glucose 6-phosphate; D-Ribulose 1,5-bisphosphate; 6-Phospho-2-dehydro-D-gluconate; D-Glucono-1,5-lactone 6-phosphate; Deoxyribose; Sedoheptulose; 2-Amino-2-deoxy-D-gluconate; 2-Dehydro-3-deoxy-6-phospho-D-gluconate; Sedoheptulose 7-phosphate; D-arabino-Hex-3-ulose 6-phosphate; 2-Keto-D-gluconic acid; D-Glucosaminate-6-phosphate

[Modules complete in this genome]
- Pentose phosphate pathway (Pentose phosphate cycle) (M00004)
- PRPP biosynthesis, ribose-5P => PRPP (M00005)
- Pentose phosphate pathway, oxidative phase, glucose-6P => ribulose-5P (M00006)
- Pentose phosphate pathway, non-oxidative phase, fructose-6P => ribose-5P (M00007)
- Entner-Doudoroff pathway, glucose-6P => glyceraldehyde-3P + pyruvate (M00008)

[Related pathways]
- Glycolysis / Gluconeogenesis; Pentose and glucuronate interconversions; Galactose metabolism; Purine metabolism; Pyrimidine metabolism; Histidine metabolism; Glyoxylate and dicarboxylate metabolism; Vitamin B6 metabolism
